AGORA2 Escherichia coli P0304816 6: Cell wall biosynthesis
Organism: Escherichia coli P0304816 6
36 reactions and 23 genes.

reaction | equation | compartment | EC | gene rule | PMID
Ethanolamine ammonia-lyase | Ethanolamine => Acetaldehyde + Ammonium | cytosol | 4.3.1.7 | ECP03048166_RS15310 or ECP03048166_RS15305 | -
glucosamine-1-phosphate N-acetyltransferase | Acetyl-CoA + D-Glucosamine 1-phosphate => N-Acetyl-D-glucosamine 1-phosphate + CoA + H+ | cytosol | 2.3.1.157 | 1116182.3.4442_5_4.peg | -
glutamine synthetase (uaaAgld) | ATP + Ammonium + Undecaprenyl-diphospho-N-acetylmuramoyl-(N-acetylglucosamine)-L-alanyl-D-glutamyl-L-lysyl-D-alanyl-D-alanine => ADP + H+ + phosphate + Undecaprenyl-diphospho-N-acetylmuramoyl-(N-acetylglucosamine)-L-alanyl-D-glutaminyl-L-lysyl-D-alanyl-D-alanine | cytosol | 6.3.1.2 | ECP03048166_RS23075 | -
3-hydroxybutyryl-CoA dehydrogenase | 3-hydroxyadipyl-CoA + NAD+ => 2 H+ + NADH + 3-Oxoadipyl-CoA | cytosol | 1.1.1.157 | - | -
Hexadecanoyl(palmitoyl)-glycerol-3-phosphate O-acyltransferase | Glycerol 3-phosphate + fa6coa,Iso-C16:0 CoA Isohexadecanoyl-CoA <=> 1-hexadecanoyl-sn-glycerol 3-phosphate + CoA | cytosol | - | ECP03048166_RS24025 or (ECP03048166_RS18735 and ECP03048166_RS08530) | -
phosphoglucosamine mutase | D-Glucosamine 1-phosphate <=> D-Glucosamine 6-phosphate | cytosol | 5.4.2.10 | 1116182.3.3852_3.peg | -
Stearoyl-glycerol-3-phosphate O-acyltransferase | Glycerol 3-phosphate + Stearoyl-CoA (n-C18:0CoA) => 1-octadecanoyl-sn-glycerol 3-phosphate + CoA | cytosol | - | ECP03048166_RS24025 or (ECP03048166_RS18735 and ECP03048166_RS08530) | -
Tetradecanoyl-CoA(myristoyl)-glycerol-3-phosphate O-acyltransferase | Glycerol 3-phosphate + Tetradecanoyl-CoA (n-C14:0CoA) <=> 1-tetradecanoyl-sn-glycerol 3-phosphate + CoA | cytosol | - | ECP03048166_RS24025 or (ECP03048166_RS18735 and ECP03048166_RS08530) | -
dTDP-4-amino-4,6-dideoxy-D-glucose transaminase | dTDP-4-dehydro-6-deoxy-alpha-D-glucose(2-) + L-glutamate => 2-Oxoglutarate + dTDP-4-amino-4,6-dideoxy-D-galactose | cytosol | 2.6.1.59 | ECP03048166_RS22565 | -
dTDP-4-amino-4,6-dideoxy-D-glucose acetyltransferase | Acetyl-CoA + dTDP-4-amino-4,6-dideoxy-D-galactose => CoA + dTDP-4-acetamido-4,6-dideoxy-D-galactose + H+ | cytosol | 2.3.1.210 | ECP03048166_RS22560 | -
DTDP-4-Dehydrorhamnose 3, 5-Epimerase | dTDP-4-dehydro-6-deoxy-alpha-D-glucose(2-) => dTDP-4-dehydro-6-deoxy-L-mannose(2-) | cytosol | 5.1.3.13 | ECP03048166_RS13365 | -
myristoyl-lipoteichoic acid synthesis (n=24), linked, N-acetylglucosamine substituted | Myristoyllipoteichoic acid (n=24), linked, unsubstituted + 24 UDP-N-acetyl-alpha-D-glucosamine(2-) <=> 24 H+ + Myristoyllipoteichoic acid (n=24), linked, N-acetyl-D-glucosamine + 24 UDP | cytosol | 2.7.8.- | ECP03048166_RS22530 | -
palmitoyl-lipoteichoic acid synthesis (n=24), linked, N-acetylglucosamine substituted | Palmitoyllipoteichoic acid (n=24), linked, unsubstituted + 24 UDP-N-acetyl-alpha-D-glucosamine(2-) <=> 24 H+ + Palmitoyllipoteichoic acid (n=24), linked, N-acetyl-D-glucosamine + 24 UDP | cytosol | 2.7.8.- | ECP03048166_RS22530 | -
stearoyl-lipoteichoic acid synthesis (n=24), linked, N-acetylglucosamine substituted | Stearoyllipoteichoic acid (n=24), linked, unsubstituted + 24 UDP-N-acetyl-alpha-D-glucosamine(2-) <=> 24 H+ + Stearoyllipoteichoic acid (n=24), linked, N-acetyl-D-glucosamine + 24 UDP | cytosol | 2.7.8.- | ECP03048166_RS22530 | -
anteisopentadecanoyl-lipoteichoic acid synthesis (n=24), linked, N-acetylglucosamine substituted | Anteisopentadecanoyllipoteichoic acid (n=24), linked, unsubstituted + 24 UDP-N-acetyl-alpha-D-glucosamine(2-) <=> Anteisopentadecanoyllipoteichoic acid (n=24), linked, N-acetyl-D-glucosamine + 24 H+ + 24 UDP | cytosol | 2.7.8.- | ECP03048166_RS22530 | -
anteisoheptadecanoyl-lipoteichoic acid synthesis (n=24), linked, N-acetylglucosamine substituted | Anteisoheptadecanoyllipoteichoic acid (n=24), linked, unsubstituted + 24 UDP-N-acetyl-alpha-D-glucosamine(2-) <=> Anteisoheptadecanoyllipoteichoic acid (n=24), linked, N-acetyl-D-glucosamine + 24 H+ + 24 UDP | cytosol | 2.7.8.- | ECP03048166_RS22530 | -
isotetradecanoyl-lipoteichoic acid synthesis (n=24), linked, N-acetylglucosamine substituted | Isotetradecanoyllipoteichoic acid (n=24), linked, unsubstituted + 24 UDP-N-acetyl-alpha-D-glucosamine(2-) <=> 24 H+ + Isotetradecanoyllipoteichoic acid (n=24), linked, N-acetyl-D-glucosamine + 24 UDP | cytosol | 2.7.8.- | ECP03048166_RS22530 | -
isopentadecanoyl-lipoteichoic acid synthesis (n=24), linked, N-acetylglucosamine substituted | Isopentadecanoyllipoteichoic acid (n=24), linked, unsubstituted + 24 UDP-N-acetyl-alpha-D-glucosamine(2-) <=> 24 H+ + Isopentadecanoyllipoteichoic acid (n=24), linked, N-acetyl-D-glucosamine + 24 UDP | cytosol | 2.7.8.- | ECP03048166_RS22530 | -
isohexadecanoyl-lipoteichoic acid synthesis (n=24), linked, N-acetylglucosamine substituted | Isohexadecanoyllipoteichoic acid (n=24), linked, unsubstituted + 24 UDP-N-acetyl-alpha-D-glucosamine(2-) <=> 24 H+ + Isohexadecanoyllipoteichoic acid (n=24), linked, N-acetyl-D-glucosamine + 24 UDP | cytosol | 2.7.8.- | ECP03048166_RS22530 | -
isoheptadecanoyl-lipoteichoic acid synthesis (n=24), linked, N-acetylglucosamine substituted | Isoheptadecanoyllipoteichoic acid (n=24), linked, unsubstituted + 24 UDP-N-acetyl-alpha-D-glucosamine(2-) <=> 24 H+ + Isoheptadecanoyllipoteichoic acid (n=24), linked, N-acetyl-D-glucosamine + 24 UDP | cytosol | 2.7.8.- | ECP03048166_RS22530 | -
UDP-N-acetylenolpyruvoylglucosamine reductase | H+ + NADPH + UDP-N-acetyl-3-O-(1-carboxyvinyl)-D-glucosamine => NADP+ + UDP-N-acetylmuramate | cytosol | 1.1.1.158 | ECP03048166_RS19870 | -
UDP-N-acetylmuramoyl-L-alanine synthetase | L-alanine + ATP + UDP-N-acetylmuramate => ADP + H+ + phosphate + UDP-N-acetylmuramoyl-L-alanine | cytosol | 6.3.2.8 | ECP03048166_RS02785 | -
UDP-N-acetylmuramoyl-L-alanyl-D-glutamate synthetase | ATP + D-Glutamate + UDP-N-acetylmuramoyl-L-alanine => ADP + H+ + phosphate + UDP-N-acetylmuramoyl-L-alanyl-D-glutamate | cytosol | 6.3.2.9 | ECP03048166_RS02770 | -
UDP-N-acetylmuramoyl-L-alanyl-D-glutamyl-meso-2,6-diaminopimelate synthetase | meso-2,6-Diaminoheptanedioate + ATP + UDP-N-acetylmuramoyl-L-alanyl-D-glutamate => ADP + H+ + phosphate + UDP-N-acetylmuramoyl-L-alanyl-D-gamma-glutamyl-meso-2,6-diaminopimelate | cytosol | 6.3.2.13 | ECP03048166_RS02755 | -
UDP-N-acetylmuramoyl-L-alanyl-D-glutamyl-meso-2,6-diaminopimeloyl-D-alanyl-D-alanine synthetase | D-Alanyl-D-alanine + ATP + UDP-N-acetylmuramoyl-L-alanyl-D-gamma-glutamyl-meso-2,6-diaminopimelate => ADP + H+ + phosphate + UDP-N-acetylmuramoyl-L-alanyl-D-glutamyl-meso-2,6-diaminopimeloyl-D-alanyl-D-alanine | cytosol | 6.3.2.15 | - | -
phospho-N-acetylmuramoyl-pentapeptide-transferase (meso-2,6-diaminopimelate) | Undecaprenyl phosphate + UDP-N-acetylmuramoyl-L-alanyl-D-glutamyl-meso-2,6-diaminopimeloyl-D-alanyl-D-alanine => Undecaprenyl-diphospho-N-acetylmuramoyl-L-alanyl-D-glutamyl-meso-2,6-diaminopimeloyl-D-alanyl-D-alanine + UMP | cytosol | 2.7.8.13 | ECP03048166_RS02765 | -
UDP-N-acetylglucosamine-N-acetylmuramyl-(pentapeptide)pyrophosphoryl-undecaprenol N-acetylglucosamine transferase | UDP-N-acetyl-alpha-D-glucosamine(2-) + Undecaprenyl-diphospho-N-acetylmuramoyl-L-alanyl-D-glutamyl-meso-2,6-diaminopimeloyl-D-alanyl-D-alanine => H+ + Undecaprenyl-diphospho-N-acetylmuramoyl-(N-acetylglucosamine)-L-ala-D-glu-meso-2,6-diaminopimeloyl-D-ala-D-ala + UDP | cytosol | 2.4.1.227 | ECP03048166_RS02780 | -
glutamine synthetase (uaagmda) | ATP + Ammonium + Undecaprenyl-diphospho-N-acetylmuramoyl-(N-acetylglucosamine)-L-ala-D-glu-meso-2,6-diaminopimeloyl-D-ala-D-ala => ADP + H+ + phosphate + Undecaprenyl-diphospho-N-acetylmuramoyl-(N-acetylglucosamine)-L-alanyl-D-glutaminyl-meso-2,6-diaminopimeloyl-D-alanyl-D-alanine | cytosol | 6.3.1.2 | ECP03048166_RS23075 | -
Peptidoglycan subunit synthesis | Peptidoglycan polymer (n-1 subunits) + H+ + Undecaprenyl-diphospho-N-acetylmuramoyl-(N-acetylglucosamine)-L-ala-D-glu-meso-2,6-diaminopimeloyl-D-ala-D-ala => Peptidoglycan polymer (n subunits) + CO2 + Undecaprenyl diphosphate | cytosol | - | ECP03048166_RS20230 or ECP03048166_RS03080 | -
undecaprenyl-diphosphatase | H2O + Undecaprenyl diphosphate => H+ + phosphate + Undecaprenyl phosphate | cytosol | 3.6.1.27 | ECP03048166_RS18725 | -
UDP-N-acetylglucosamine:undecaprenylphosphate N-acetylglucosamine -1-phosphate transferase | UDP-N-acetyl-alpha-D-glucosamine(2-) + Undecaprenyl phosphate => UMP + Undecaprenyl diphospho N-acetyl-glucosamine | cytosol | 2.7.8.33 | ECP03048166_RS22530 | -
phospho-N-acetylmuramoyl-pentapeptide-transferase (gamma-glutamate) | UDP-N-acetylmuramoyl-L-alanyl-gamma-D-glutamyl-L-lysyl-D-alanyl-D-alanine + Undecaprenyl phosphate => Undecaprenyl-diphospho-N-acetylmuramoyl-L-alanyl-gamma-D-glutamyl-L-lysyl-D-alanyl-D-alanine + UMP | cytosol | 2.7.8.13 | ECP03048166_RS02765 | -
UDP-N-acetylglucosamine-N-acetylmuramyl-(pentapeptide)pyrophosphoryl-undecaprenol N-acetylglucosamine transferase | Undecaprenyl-diphospho-N-acetylmuramoyl-L-alanyl-gamma-D-glutamyl-L-lysyl-D-alanyl-D-alanine + UDP-N-acetyl-alpha-D-glucosamine(2-) => H+ + Undecaprenyl-diphospho-N-acetylmuramoyl-(N-acetylglucosamine)-L-alanyl-gamma-D-glutamyl-L-lysyl-D-alanyl-D-alanine + UDP | cytosol | 2.4.1.227 | ECP03048166_RS02780 | -
glutamine synthetase (uaaGgla) | ATP + Ammonium + Undecaprenyl-diphospho-N-acetylmuramoyl-(N-acetylglucosamine)-L-alanyl-gamma-D-glutamyl-L-lysyl-D-alanyl-D-alanine => ADP + H+ + phosphate + Undecaprenyl-diphospho-N-acetylmuramoyl-(N-acetylglucosamine)-L-alanyl-D-isoglutaminyl-L-lysyl-D-alanyl-D-alanine | cytosol | 6.3.1.2 | ECP03048166_RS23075 | -
Undecaprenyl diphosphate synthase | Farnesyl diphosphate + 8 Isopentenyl diphosphate => 8 Diphosphate + Undecaprenyl diphosphate | cytosol | 2.5.1.31 | ECP03048166_RS03195 | -
URFGTT | 2-Octaprenyl-6-methoxy-1,4-benzoquinone + S-Adenosyl-L-methionine => 2-Octaprenyl-3-methyl-6-methoxy-1,4-benzoquinone + S-Adenosyl-L-homocysteine + H+ | cytosol | 2.1.1.- | 1116182.3.4543_13.peg | -